# Quorum sensing - Shewanella sp. W3-18-1
KEGG pathway shw02024
Organism: Shewanella sp. W3-18-1 (Prokaryotes > Bacteria > other Gammaproteobacteria > Shewanella)
Derived from the reference map by orthology, which does not show that the pathway is active here.
Class: Cellular Processes > Cellular community - prokaryotes

## Interactions and regulation (reference wiring, genes placed by orthology)
  Sputw3181_1930 [qseC] activates Sputw3181_1929 [qseB] and Sputw3181_0868 [kdpE]/Sputw3181_4030 [kdpE] by phosphorylation.
  Sputw3181_3238 [luxS] is linked to R-THMF (relation type not given).

## Genes
  Sputw3181_3238: quorum-sensing autoinducer 2 (AI-2), LuxS [K07173; EC 4.4.1.21]
  Sputw3181_0661: RNA-binding protein Hfq [K03666]
  Sputw3181_1605: anthranilate synthase, component I [K01657; EC 4.1.3.27]
  Sputw3181_1604: anthranilate synthase, component II [K01658; EC 4.1.3.27]
  Sputw3181_0703: 3-deoxy-D-arabinoheptulosonate-7-phosphate synthase [K01626; EC 2.5.1.54]
  Sputw3181_1763: 3-deoxy-D-arabinoheptulosonate-7-phosphate synthase [K01626; EC 2.5.1.54]
  Sputw3181_2992: 3-deoxy-D-arabinoheptulosonate-7-phosphate synthase [K01626; EC 2.5.1.54]
  Sputw3181_1930: integral membrane sensor signal transduction histidine kinase [K07645; EC 2.7.13.3]
  Sputw3181_1929: two component transcriptional regulator, winged helix family [K07666]
  Sputw3181_0868: two component transcriptional regulator, winged helix family [K07667]
  Sputw3181_4030: two component transcriptional regulator, winged helix family [K07667]
  Sputw3181_3730: putative outer membrane adhesin like proteiin [K20276]
  Sputw3181_3687: Fibronectin, type III domain protein [K20276]
  Sputw3181_2264: AMP-dependent synthetase and ligase [K01897; EC 6.2.1.3]
  Sputw3181_3197: AMP-dependent synthetase and ligase [K01897; EC 6.2.1.3]
  Sputw3181_4017: AMP-dependent synthetase and ligase [K01897; EC 6.2.1.3]
  Sputw3181_3774: AMP-dependent synthetase and ligase [K01897; EC 6.2.1.3]
  Sputw3181_3522: transcriptional regulator, Crp/Fnr family [K10914]
  Sputw3181_2556: GTP cyclohydrolase II [K01497; EC 3.5.4.25]
  Sputw3181_1234: diaminohydroxyphosphoribosylaminopyrimidine deaminase / 5-amino-6-(5-phosphoribosylamino)uracil reductase [K11752; EC 3.5.4.26, 1.1.1.193]
  Sputw3181_1131: RND efflux system, outer membrane lipoprotein, NodT family [K18139]
  Sputw3181_4092: protein translocase subunit yidC [K03217]
  Sputw3181_1531: peptidase S8 and S53, subtilisin, kexin, sedolisin [K14645; EC 3.4.21.-]
  Sputw3181_0143: protein translocase subunit secE/sec61 gamma [K03073]
  Sputw3181_1067: protein translocase subunit secG [K03075]
  Sputw3181_0176: protein translocase subunit secY/sec61 alpha [K03076]
  Sputw3181_1525: protein translocase subunit yajC [K03210]
  Sputw3181_0398: protein translocase subunit secA [K03070; EC 7.4.2.8]
  Sputw3181_3913: signal recognition particle-docking protein FtsY [K03110]
  Sputw3181_4036: protein translocase subunit secB [K03071]
  Sputw3181_2997: signal recognition particle subunit FFH/SRP54 (srp54) [K03106; EC 3.6.5.4]
